KBase model GCF_000005825.2: Purine metabolism
Organism: Alkalihalophilus pseudofirmus OF4
59 reactions and 47 genes.
The model file names no subsystems; reactions are grouped by the subsystem or pathway that their identifiers have in BiGG, VMH, KEGG or MetaCyc, so a group may be only a fragment of its pathway.

reaction | equation | compartment | EC | gene rule | PMID
rxn00097_c0: ATP:AMP phosphotransferase | ATP + AMP + H+ <=> 2 ADP | cytosol | 2.7.4.3 | BPOF4_RS00740 | -
rxn02938_c0: 1-(5-Phospho-D-ribosyl)-5-amino-4-imidazolecarboxylate carboxy-lyase | H+ + 5'-Phosphoribosyl-4-carboxy-5-aminoimidazole => CO2 + AIR | cytosol | 4.1.1.21 | (BPOF4_RS01860 and BPOF4_RS01855) or BPOF4_RS01860 or BPOF4_RS01855 | -
rxn02937_c0: 2-(Formamido)-N1-(5-phosphoribosyl)acetamidine cyclo-ligase (ADP-forming) | ATP + 5'-Phosphoribosylformylglycinamidine <=> ADP + Phosphate + H+ + AIR | cytosol | 6.3.3.1 | BPOF4_RS01895 | -
rxn04457_c0: rxn04457 | 5-Hydroxy-2-oxo-4-ureido-2,5-dihydro-1H-imidazole-5-carboxylate => CO2 + (R)-Allantoin | cytosol | - | - | -
rxn00790_c0: 5-phosphoribosylamine:diphosphate phospho-alpha-D-ribosyltransferase (glutamate-amidating) | H2O + L-Glutamine + PRPP => PPi + L-Glutamate + H+ + 5-Phosphoribosylamine | cytosol | 2.4.2.14 | BPOF4_RS01890 | -
rxn02895_c0: 5-Phospho-D-ribosylamine:glycine ligase (ADP-forming) | ATP + Glycine + 5-Phosphoribosylamine => ADP + Phosphate + H+ + GAR | cytosol | 6.3.4.13 | BPOF4_RS01910 | -
rxn03004_c0: 10-Formyltetrahydrofolate:5'-phosphoribosylglycinamide formyltransferase | 10-Formyltetrahydrofolate + GAR <=> H+ + Tetrahydrofolate + N-Formyl-GAR | cytosol | 2.1.2.2 | BPOF4_RS01900 | -
rxn03137_c0: 10-Formyltetrahydrofolate:5'-phosphoribosyl-5-amino-4-imidazolecarboxamide formyltransferase | 10-Formyltetrahydrofolate + AICAR <=> Tetrahydrofolate + FAICAR | cytosol | 2.1.2.3 | BPOF4_RS01905 | -
rxn00832_c0: IMP 1,2-hydrolase (decyclizing) | H2O + IMP <=> FAICAR | cytosol | 2.1.2.3, 3.5.4.10 | BPOF4_RS01905 | -
rxn03084_c0: 5'-Phosphoribosylformylglycinamide:L-glutamine amido-ligase (ADP-forming) | H2O + ATP + L-Glutamine + N-Formyl-GAR => ADP + Phosphate + L-Glutamate + H+ + 5'-Phosphoribosylformylglycinamidine | cytosol | 6.3.5.3 | BPOF4_RS01885 and BPOF4_RS01875 and BPOF4_RS01880 | -
rxn00237_c0: ATP:GDP phosphotransferase | ATP + GDP <=> ADP + GTP | cytosol | 2.7.4.6 | BPOF4_RS07495 | -
rxn00132_c0: Adenosine 5'-monophosphate phosphohydrolase | H2O + AMP => Phosphate + Adenosine | cytosol | 3.1.3.5 | BPOF4_RS03190 and BPOF4_RS08610 and BPOF4_RS17305 | -
rxn00927_c0: Adenosine ribohydrolase | H2O + Adenosine <=> D-Ribose + Adenine | cytosol | 3.2.2.1, 3.2.2.7, 3.2.2.8 | BPOF4_RS10880 and BPOF4_RS01745 | -
rxn01545_c0: Xanthosine ribohydrolase | H2O + Xanthosine <=> D-Ribose + XAN | cytosol | 3.2.2.1, 3.2.2.8 | BPOF4_RS10880 and BPOF4_RS01745 | -
rxn01299_c0: Inosine ribohydrolase | H2O + Inosine <=> D-Ribose + HYXN | cytosol | 3.2.2.1, 3.2.2.2, 3.2.2.8 | BPOF4_RS10880 and BPOF4_RS01745 | -
rxn01226_c0: Guanosine ribohydrolase | H2O + Guanosine <=> D-Ribose + Guanine | cytosol | 3.2.2.1, 3.2.2.8 | BPOF4_RS10880 and BPOF4_RS01745 | -
rxn01548_c0: guanosine:phosphate alpha-D-ribosyltransferase | Phosphate + Guanosine <=> Guanine + Ribose 1-phosphate | cytosol | 2.4.2.1, 2.4.2.15 | BPOF4_RS06855 and BPOF4_RS06850 | -
rxn00915_c0: GMP:diphosphate 5-phospho-alpha-D-ribosyltransferase | PRPP + Guanine => PPi + H+ + GMP | cytosol | 2.4.2.22, 2.4.2.7, 2.4.2.8 | BPOF4_RS00395 | -
rxn00837_c0: inosine-5'-phosphate:NADP+ oxidoreductase (aminating) | NADPH + 2 H+ + GMP => NADP + NH3 + IMP | cytosol | 1.6.6.8, 1.7.1.7 | BPOF4_RS04615 | -
rxn00838_c0: IMP:L-aspartate ligase (GDP-forming) | GTP + L-Aspartate + IMP => Phosphate + GDP + 2 H+ + Adenylosuccinate | cytosol | 6.3.4.4 | BPOF4_RS19090 | -
rxn00800_c0: N6-(1,2-dicarboxyethyl)AMP AMP-lyase (fumarate-forming) | Adenylosuccinate <=> AMP + Fumarate | cytosol | 4.3.2.2 | BPOF4_RS01865 | -
rxn03136_c0: 1-(5'-Phosphoribosyl)-5-amino-4-(N-succinocarboxamide)-imidazole AMP-lyase | SAICAR <=> H+ + Fumarate + AICAR | cytosol | 4.3.2.2 | BPOF4_RS01865 | -
rxn00831_c0: Inosine 5'-monophosphate phosphohydrolase | H2O + IMP => Phosphate + Inosine | cytosol | 3.1.3.5, 3.1.3.99 | BPOF4_RS03190 and BPOF4_RS08610 and BPOF4_RS17305 | -
rxn01358_c0: inosine:phosphate alpha-D-ribosyltransferase | Phosphate + Inosine <=> HYXN + Ribose 1-phosphate | cytosol | 2.4.2.1, 2.4.2.15 | BPOF4_RS06855 and BPOF4_RS06850 | -
rxn00836_c0: IMP:diphosphate phospho-D-ribosyltransferase | PRPP + HYXN => PPi + H+ + IMP | cytosol | 2.4.2.8 | BPOF4_RS00395 | -
rxn00834_c0: IMP:NAD+ oxidoreductase | H2O + NAD + IMP <=> NADH + H+ + XMP | cytosol | 1.1.1.205 | BPOF4_RS00065 and BPOF4_RS06470 | -
rxn01961_c0: Xanthosine 5'-phosphate phosphohydrolase | H2O + XMP => Phosphate + Xanthosine | cytosol | 3.1.3.5 | BPOF4_RS03190 and BPOF4_RS08610 and BPOF4_RS17305 | -
rxn01649_c0: Xanthosine:orthophosphate ribosyltransferase | Phosphate + Xanthosine <=> XAN + Ribose 1-phosphate | cytosol | 2.4.2.-, 2.4.2.1 | BPOF4_RS06855 and BPOF4_RS06850 | -
rxn01544_c0: XMP:pyrophosphate phosphoribosyltransferase | PRPP + XAN => PPi + H+ + XMP | cytosol | 2.4.2.22, 2.4.2.8 | BPOF4_RS00395 or BPOF4_RS06695 | -
rxn00916_c0: Xanthosine-5'-phosphate:ammonia ligase (AMP-forming) | ATP + NH3 + XMP => PPi + AMP + 3 H+ + GMP | cytosol | 6.3.4.1, 6.3.5.2 | - | -
rxn00913_c0: Guanosine 5'-monophosphate phosphohydrolase | H2O + GMP => Phosphate + Guanosine | cytosol | 3.1.3.5 | BPOF4_RS03190 and BPOF4_RS08610 and BPOF4_RS17305 | -
rxn00239_c0: ATP:GMP phosphotransferase | ATP + H+ + GMP <=> ADP + GDP | cytosol | 2.7.4.8 | BPOF4_RS11985 | -
rxn01138_c0: Adenosine:phosphate alpha-D-ribosyltransferase | Phosphate + Adenosine <=> Adenine + Ribose 1-phosphate | cytosol | 2.4.2.1 | BPOF4_RS06855 and BPOF4_RS06850 | -
rxn00926_c0: Adenine aminohydrolase | H2O + H+ + Adenine => NH3 + HYXN | cytosol | 3.5.4.2 | BPOF4_RS01945 and BPOF4_RS01920 | -
rxn01985_c0: Deoxyinosine:orthophosphate ribosyltransferase | Phosphate + Deoxyinosine <=> HYXN + deoxyribose-1-phosphate | cytosol | 2.4.2.1, 2.4.2.4 | BPOF4_RS06855 and BPOF4_RS06850 | -
rxn01859_c0: Deoxyadenosine:orthophosphate ribosyltransferase | Phosphate + Deoxyadenosine <=> Adenine + deoxyribose-1-phosphate | cytosol | 2.4.2.1 | BPOF4_RS06855 and BPOF4_RS06850 | -
rxn00139_c0: AMP:diphosphate phospho-D-ribosyltransferase | PRPP + Adenine => PPi + AMP + H+ | cytosol | 2.4.2.7, 2.4.2.8 | BPOF4_RS03925 | -
rxn01446_c0: Deoxyguanosine:orthophosphate ribosyltransferase | Phosphate + Deoxyguanosine <=> Guanine + deoxyribose-1-phosphate | cytosol | 2.4.2.1, 2.4.2.4 | BPOF4_RS06855 and BPOF4_RS06850 | -
rxn03147_c0: 1-(5-Phosphoribosyl)-5-amino-4-carboxyimidazole:L-aspartate ligase (ADP-forming) | ATP + L-Aspartate + 5'-Phosphoribosyl-4-carboxy-5-aminoimidazole => ADP + Phosphate + H+ + SAICAR | cytosol | 6.3.2.6 | BPOF4_RS01870 | -
rxn00515_c0: ATP:IDP phosphotransferase | ATP + IDP <=> ADP + ITP | cytosol | 2.7.4.6 | BPOF4_RS07495 | -
rxn00775_c0: ADPribose ribophosphohydrolase | H2O + ADPribose => AMP + 2 H+ + ribose-5-phosphate | cytosol | 3.6.1.-, 3.6.1.13, 3.6.1.21 | BPOF4_RS06815 | -
rxn05231_c0: 2'-Deoxyadenosine 5'-diphosphate:oxidized-thioredoxin 2'-oxidoreductase | ADP + trdrd => H2O + dADP + trdox | cytosol | 1.17.4.1 | BPOF4_RS02025 or BPOF4_RS02020 | -
rxn01127_c0: ATP:dAMP phosphotransferase | ATP + H+ + dAMP <=> ADP + dADP | cytosol | 2.7.4.11, 2.7.4.3 | BPOF4_RS00740 | -
rxn00839_c0: ATP:dADP phosphotransferase | ATP + dADP <=> ADP + dATP | cytosol | 2.7.4.6 | BPOF4_RS07495 | -
rxn00379_c0: ATP:sulfate adenylyltransferase | ATP + Sulfate <=> PPi + APS | cytosol | 2.7.7.4 | BPOF4_RS06490 | -
rxn00361_c0: ATP:adenylylsulfate 3'-phosphotransferase | ATP + APS <=> ADP + 3-phosphoadenylylsulfate + H+ | cytosol | 2.7.1.25 | BPOF4_RS06500 | -
rxn00303_c0: ATP:GTP 3'-diphosphotransferase | ATP + GTP <=> AMP + 2 H+ + Guanosine 5'-triphosphate,3'-diphosphate | cytosol | 2.7.6.5 | BPOF4_RS03930 or (BPOF4_RS13415 and BPOF4_RS01730) | -
rxn00065_c0: ATP diphosphate-lyase (cyclizing; 3',5'-cyclic-AMP-forming) | ATP => PPi + H+ + cAMP | cytosol | 4.6.1.1 | BPOF4_RS13425 or BPOF4_RS13425 | -
rxn00101_c0: Urea amidohydrolase | H2O + 2 H+ + Urea => CO2 + 2 NH3 | cytosol | 3.5.1.5 | BPOF4_RS01585 and BPOF4_RS01595 and BPOF4_RS01590 | -
rxn02521_c0: 2',3'-Cyclic AMP 3'-nucleotidohydrolase | H2O + 2',3'-Cyclic AMP => H+ + 3'-AMP | cytosol | 3.1.4.16 | BPOF4_RS17295 | -
rxn03483_c0: 2',3'-Cyclic GMP 3'-nucleotidohydrolase | H2O + 2',3'-Cyclic GMP => H+ + Gp | cytosol | 3.1.4.16 | BPOF4_RS17295 | -
rxn05233_c0: 2'-Deoxyguanosine 5'-diphosphate:oxidized-thioredoxin 2'-oxidoreductase | GDP + trdrd => H2O + dGDP + trdox | cytosol | 1.17.4.1 | BPOF4_RS02025 or BPOF4_RS02020 | -
rxn01509_c0: ATP:(d)GMP phosphotransferase | ATP + H+ + dGMP <=> ADP + dGDP | cytosol | 2.7.4.12, 2.7.4.8 | BPOF4_RS11985 | -
rxn01353_c0: ATP:dGDP phosphotransferase | ATP + dGDP <=> ADP + dGTP | cytosol | 2.7.4.6 | BPOF4_RS07495 | -
rxn01352_c0: dGTP triphosphohydrolase | H2O + dGTP <=> Deoxyguanosine + Triphosphate | cytosol | 3.1.5.1 | BPOF4_RS09110 | -
rxn01444_c0: ATP:deoxyguanosine 5'-phosphotransferase | ATP + Deoxyguanosine <=> ADP + H+ + dGMP | cytosol | 2.7.1.113 | BPOF4_RS15725 and BPOF4_RS15720 | -
rxn01445_c0: 2'-Deoxyguanosine 5'-monophosphate phosphohydrolase | H2O + dGMP => Phosphate + Deoxyguanosine | cytosol | 3.1.3.5 | BPOF4_RS03190 and BPOF4_RS08610 and BPOF4_RS17305 | -
rxn01508_c0: ATP:deoxyadenosine 5'-phosphotransferase | ATP + Deoxyadenosine <=> ADP + H+ + dAMP | cytosol | 2.7.1.76 | BPOF4_RS15725 and BPOF4_RS15720 | -
rxn01507_c0: 2'-Deoxyadenosine 5'-monophosphate phosphohydrolase | H2O + dAMP => Phosphate + Deoxyadenosine | cytosol | 3.1.3.5 | BPOF4_RS03190 and BPOF4_RS08610 and BPOF4_RS17305 | -